Carbon fixation in photosynthetic organisms in Acinetobacter baumannii MDR-TJ
Subsystem of Path2Models BMID000000142513, a genome-scale metabolic model of Acinetobacter baumannii MDR-TJ. It holds 19 reactions and 18 genes.
The model assigns no subsystems; reactions are grouped by the KEGG pathway of their KEGG reaction, so a group may be only a fragment of its pathway. Arrows are two-way because the pipeline did not curate directions.

1. D-fructose-1,6-bisphosphate D-glyceraldehyde-3-phosphate-lyase (glycerone-phosphate-forming), EC 4.1.2.13
   D-fructofuranose 1,6-bisphosphate(4-) ⇌ D-glyceraldehyde 3-phosphate + glycerone phosphate  (intracellular)
   Genes: ABTJ_02116

2. D-glyceraldehyde-3-phosphate:NAD+ oxidoreductase (phosphorylating), EC 1.2.1.12, 1.2.1.13, 1.2.1.59
   H(+) + NADH(2-) + 3-phosphonato-D-glyceroyl phosphate(4-) ⇌ D-glyceraldehyde 3-phosphate + NAD(+) + phosphate  (intracellular)
   Genes: ABTJ_00936 or ABTJ_02553

3. D-glyceraldehyde-3-phosphate aldose-ketose-isomerase, EC 5.3.1.1
   glycerone phosphate ⇌ D-glyceraldehyde 3-phosphate  (intracellular)
   Genes: ABTJ_03444

4. Sedoheptulose-7-phosphate:D-glyceraldehyde-3-phosphate glycolaldehyde transferase, EC 2.2.1.1
   sedoheptulose 7-phosphate(2-) + D-glyceraldehyde 3-phosphate ⇌ D-xylulose 5-phosphate(2-) + D-ribose 5-phosphate  (intracellular)
   Genes: ABTJ_02142 or ABTJ_02840 or ABTJ_02841

5. D-ribose-5-phosphate aldose-ketose-isomerase, EC 5.3.1.20, 5.3.1.6
   D-ribulose 5-phosphate(2-) ⇌ D-ribose 5-phosphate  (intracellular)
   Genes: ABTJ_01683

6. D-Ribulose-5-phosphate 3-epimerase, EC 5.1.3.1
   D-xylulose 5-phosphate(2-) ⇌ D-ribulose 5-phosphate(2-)  (intracellular)
   Genes: ABTJ_03128

7. D-Fructose 6-phosphate:D-glyceraldehyde-3-phosphate glycolaldehyde transferase, EC 2.2.1.1
   D-xylulose 5-phosphate(2-) + D-erythrose 4-phosphate(2-) ⇌ D-glyceraldehyde 3-phosphate + beta-D-fructofuranose 6-phosphate(2-)  (intracellular)
   Genes: ABTJ_02142 or ABTJ_02840 or ABTJ_02841

8. D-glyceraldehyde-3-phosphate:NADP+ oxidoreductase (phosphorylating), EC 1.2.1.13, 1.2.1.59
   H(+) + 3-phosphonato-D-glyceroyl phosphate(4-) + NADPH ⇌ NADP(+) + D-glyceraldehyde 3-phosphate + phosphate  (intracellular)
   Genes: ABTJ_00936 or ABTJ_02553

9. (S)-Malate:NADP+ oxidoreductase(oxaloacetate-decarboxylating), EC 1.1.1.38, 1.1.1.39, 1.1.1.40, 4.1.1.3
   CO(2) + pyruvate + NADPH ⇌ NADP(+) + (S)-malate  (intracellular)
   Genes: ABTJ_01177

10. (S)-malate:NAD+ oxidoreductase, EC 1.1.1.299, 1.1.1.37, 1.1.1.38
   H(+) + NADH(2-) + oxaloacetate ⇌ NAD(+) + (S)-malate  (intracellular)
   Genes: ABTJ_00472

11. (S)-malate:NAD+ oxidoreductase (decarboxylating), EC 1.1.1.38, 1.1.1.39, 1.1.1.40, 4.1.1.3
   NAD(+) + (S)-malate ⇌ NADH(2-) + CO(2) + pyruvate  (intracellular)
   Genes: ABTJ_03664 or ABTJ_01177

12. phosphate:oxaloacetate carboxy-lyase (adding phosphate;phosphoenolpyruvate-forming), EC 4.1.1.31
   H(+) + oxaloacetate + phosphate ⇌ CO(2) + H2O + phosphoenolpyruvate  (intracellular)
   Genes: ABTJ_00032 or ABTJ_00800

13. ATP:oxaloacetate carboxy-lyase (transphosphorylating;phosphoenolpyruvate-forming), EC 4.1.1.49
   CO(2) + ADP + phosphoenolpyruvate ⇌ ATP + oxaloacetate  (intracellular)
   Genes: ABTJ_00032 or ABTJ_00800

14. L-Aspartate:2-oxoglutarate aminotransferase, EC 2.6.1.1
   oxaloacetate + L-glutamate ⇌ 2-oxoglutarate + L-aspartate(1-)  (intracellular)
   Genes: ABTJ_00929

15. L-Alanine:2-oxoglutarate aminotransferase, EC 2.6.1.2
   pyruvate + L-glutamate ⇌ 2-oxoglutarate + L-alanine zwitterion  (intracellular)
   Genes: ABTJ_02203

16. (S)-malate:NADP+ oxidoreductase, EC 1.1.1.299, 1.1.1.82
   H(+) + oxaloacetate + NADPH ⇌ NADP(+) + (S)-malate  (intracellular)
   Genes: ABTJ_00472

17. D-Fructose-1,6-bisphosphate 1-phosphohydrolase, EC 3.1.3.11
   H2O + D-fructofuranose 1,6-bisphosphate(4-) ⇌ beta-D-fructofuranose 6-phosphate(2-) + phosphate  (intracellular)
   Genes: ABTJ_00876

18. Sedoheptulose 1,7-bisphosphate D-glyceraldehyde-3-phosphate-lyase, EC 4.1.2.-, 4.1.2.13
   D-erythrose 4-phosphate(2-) + glycerone phosphate ⇌ sedoheptulose 1,7-bisphosphate(4-)  (intracellular)
   Genes: ABTJ_02116

19. ATP:3-phospho-D-glycerate 1-phosphotransferase, EC 2.7.2.3
   3-phosphonato-D-glyceroyl phosphate(4-) + ADP ⇌ 3-phospho-D-glycerate + ATP  (intracellular)
   Genes: ABTJ_02118

Genes: ABTJ_02116, ABTJ_00936, ABTJ_02553, ABTJ_03444, ABTJ_00876, ABTJ_02118, ABTJ_00472, ABTJ_02142, ABTJ_02840, ABTJ_02841, ABTJ_01683, ABTJ_03128, ABTJ_00929, ABTJ_02203, ABTJ_00032, ABTJ_00800, ABTJ_03664, ABTJ_01177